One subsystem of KBase model GCF_000968195.1, a genome-scale metabolic model of Xenorhabdus doucetiae: 3 reactions and 2 genes.
The model file names no subsystems; reactions are grouped by the subsystem or pathway that their identifiers have in BiGG, VMH, KEGG or MetaCyc, so a group may be only a fragment of its pathway.

reaction | equation | compartment | EC | gene rule | PMID
L-Tryptophan decarboxy-lyase | L-Tryptophan + H+ => CO2 + Tryptamine | cytosol | 4.1.1.105, 4.1.1.28 | XDD1_RS17080 | -
L-tryptophan indole-lyase (deaminating; pyruvate-forming) | H2O + L-Tryptophan => NH3 + Pyruvate + indol | cytosol | 4.1.99.1 | XDD1_RS01985 | -
3-(indol-3-yl)pyruvate carboxy-lyase [(2-indol-3-yl)acetaldehyde-forming] | H+ + Indolepyruvate => CO2 + Indoleacetaldehyde | cytosol | 4.1.1.43, 4.1.1.74 | XDD1_RS17080 | -

Subsystem: Tryptophan metabolism